Pathway: Toluene degradation - Halomonas sp. KO116
KEGG pathway hak00623
Organism: Halomonas sp. KO116 (Prokaryotes > Bacteria > other Gammaproteobacteria > Halomonas)
Derived from the reference map by orthology, which does not show that the pathway is active here.
Class: Metabolism > Xenobiotics biodegradation and metabolism

Toluene degradation, toluene => benzoate (module M00538, partly present)
1) Toluene => Benzyl alcohol. Reaction R02550. No gene is listed for this step.
2) Benzyl alcohol => Benzaldehyde. Benzyl alcohol + NAD+ <=> Benzaldehyde + NADH + H+ (R01763, EC 1.1.1.90). Catalysed by aryl-alcohol dehydrogenase: KO116_00407.
3) Benzaldehyde => Benzoate. Benzaldehyde + NAD+ + H2O <=> Benzoate + NADH + H+ (R01419, EC 1.2.1.28). Catalysed by benzaldehyde dehydrogenase (NAD): KO116_03910.

Further reactions
- 3-Cresol => 2,3-Dihydroxytoluene. 3-Cresol + Oxygen + NADPH + H+ <=> 2,3-Dihydroxytoluene + NADP+ + H2O (R03566, EC 1.14.13.7). Catalysed by phenol 2-monooxygenase (NADPH): KO116_00395.
- 3-Hydroxybenzaldehyde => 3-Hydroxybenzoate. 3-Hydroxybenzaldehyde + NAD+ + H2O <=> 3-Hydroxybenzoate + NADH + H+ (R07667, EC 1.2.1.28). Catalysed by benzaldehyde dehydrogenase (NAD): KO116_03910.
- 4-Cresol => 4-Hydroxybenzaldehyde. 4-Cresol + 4 Oxidized azurin + H2O <=> 4-Hydroxybenzaldehyde + 4 Reduced azurin + 4 H+ (R02675, EC 1.17.9.1). Catalysed by 4-cresol dehydrogenase (hydroxylating) flavoprotein subunit: KO116_00403.
- 4-Hydroxybenzaldehyde => 4-Hydroxybenzoate. 4-Hydroxybenzaldehyde + NAD+ + H2O <=> 4-Hydroxybenzoate + NADH + H+ (R01293, EC 1.2.1.28). Catalysed by benzaldehyde dehydrogenase (NAD): KO116_03910.
- 4-Methylcatechol => 3-Methyl-cis,cis-hexadienedioate. 4-Methylcatechol + Oxygen <=> 3-Methyl-cis,cis-hexadienedioate (R05299, EC 1.13.11.1). Catalysed by catechol 1,2-dioxygenase: KO116_00231, KO116_00237, KO116_00396, KO116_03900.
- 3-Methyl-cis,cis-hexadienedioate => 4-Methylmuconolactone. 4-Methylmuconolactone <=> 3-Methyl-cis,cis-hexadienedioate (R05300, EC 5.5.1.1). Catalysed by muconate cycloisomerase: KO116_00229.
- 3-Methyl-cis,cis-hexadienedioate <=> 3-Methylmuconolactone (R09229, EC 5.5.1.1). Catalysed by muconate cycloisomerase: KO116_00229.
- 2-Chloro-5-methylmaleylacetate => 5-Methylmaleylacetate. 2-Chloro-5-methylmaleylacetate + NADH + H+ <=> 5-Methylmaleylacetate + NAD+ + Hydrochloric acid (R09223, EC 1.3.1.32). Catalysed by maleylacetate reductase: KO116_00393, KO116_02898.
- 5-Methylmaleylacetate => 2-Methyl-3-oxoadipate. 5-Methylmaleylacetate + NADH + H+ <=> 2-Methyl-3-oxoadipate + NAD+ (R09224, EC 1.3.1.32). Catalysed by maleylacetate reductase: KO116_00393, KO116_02898.
- 2,4-Dimethylphenol => 4-Hydroxy-3-methylbenzaldehyde. 2,4-Dimethylphenol + 4 Oxidized azurin + H2O <=> 4-Hydroxy-3-methylbenzaldehyde + 4 Reduced azurin + 4 H+ (R11194, EC 1.17.9.1). Catalysed by 4-cresol dehydrogenase (hydroxylating) flavoprotein subunit: KO116_00403.
